Purine synthesis in Campylobacter jejuni subsp jejuni LMG 9872
Subsystem of AGORA2 Campylobacter jejuni subsp jejuni LMG 9872, a genome-scale metabolic model of Campylobacter jejuni subsp jejuni LMG 9872, version 2.01. It holds 11 reactions and 15 genes.

reaction | equation | compartment | EC | gene rule | PMID
ADSL1r: adenylsuccinate lyase | N6-(1,2-Dicarboxyethyl)-AMP <=> AMP + Fumarate | cytosol | 4.3.2.2 | (CJE89_RS06500 or CJE89_RS01595 or WP_002852998.1 or WP_002934192.1 or WP_002932567.1) or (CJE89_RS01595 or CJE89_RS06500 or WP_002852998.1 or WP_002934192.1 or WP_002932567.1) | -
ADSL2r: adenylosuccinate lyase | (S)-2-[5-Amino-1-(5-phospho-D-ribosyl)imidazole-4-carboxamido]succinate <=> 5-Amino-1-(5-Phospho-D-ribosyl)imidazole-4-carboxamide + Fumarate | cytosol | 4.3.2.2 | (WP_002932567.1 or WP_002852998.1 or WP_002934192.1 or CJE89_RS01595 or CJE89_RS06500) or (WP_002934192.1 or WP_002852998.1 or WP_002932567.1 or CJE89_RS06500 or CJE89_RS01595) | -
AICART: Phosphoribosylaminoimidazolecarboxamide Formyltransferase | 10-Formyltetrahydrofolate + 5-Amino-1-(5-Phospho-D-ribosyl)imidazole-4-carboxamide <=> 5-Formamido-1-(5-phospho-D-ribosyl)imidazole-4-carboxamide + 5,6,7,8-Tetrahydrofolate | cytosol | 2.1.2.3 | 889236.3.1601_12.peg | -
IMPC: IMP Cyclohydrolase | Water + IMP <=> 5-Formamido-1-(5-phospho-D-ribosyl)imidazole-4-carboxamide | cytosol | 2.1.2.3, 3.5.4.10 | 889236.3.1601_12.peg | -
GLUPRT: Glutamine Phosphoribosyldiphosphate Amidotransferase | L-glutamine + Water + 5-Phospho-alpha-D-ribose 1-diphosphate => L-glutamate + Diphosphate + 5-Phospho-beta-D-ribosylamine | cytosol | 2.4.2.14 | 889236.3.1073.peg | -
PRAGS: phosphoribosylglycinamide synthetase | ATP + Glycine + 5-Phospho-beta-D-ribosylamine => ADP + N1-(5-Phospho-D-ribosyl)glycinamide + proton + hydrogenphosphate | cytosol | 6.3.4.13 | 889236.3.1005.peg | -
GARFTi: phosphoribosylglycinamide formyltransferase, irreversible | 10-Formyltetrahydrofolate + N1-(5-Phospho-D-ribosyl)glycinamide => N2-Formyl-N1-(5-phospho-D-ribosyl)glycinamide + proton + 5,6,7,8-Tetrahydrofolate | cytosol | 2.1.2.2 | 889236.3.1082_3.peg | -
PRFGS: Phosphoribosylformylglycinamidine Synthase | ATP + N2-Formyl-N1-(5-phospho-D-ribosyl)glycinamide + L-glutamine + Water => ADP + 2-(Formamido)-N1-(5-phospho-D-ribosyl)acetamidine + L-glutamate + proton + hydrogenphosphate | cytosol | 6.3.5.3 | 889236.3.1603_5.peg or 889236.3.870_7.peg or 889236.3.871_6.peg | -
PRAIS: phosphoribosylaminoimidazole synthase | ATP + 2-(Formamido)-N1-(5-phospho-D-ribosyl)acetamidine => ADP + 5-amino-1-(5-phospho-D-ribosyl)imidazole + 2 proton + hydrogenphosphate | cytosol | 6.3.3.1 | 889236.3.263_8.peg | -
AIRC4: Phosphoribosylaminoimidazole carboxylase | 5-amino-1-(5-phospho-D-ribosyl)imidazole + ATP + Bicarbonate => 5-amino-1-(5-phospho-D-ribosyl)imidazole-4-carboxylate + ADP + proton + hydrogenphosphate | cytosol | 4.1.1.21 | 889236.3.584_22.peg | -
PRASCSi: phosphoribosylaminoimidazolesuccinocarboxamide synthase | 5-amino-1-(5-phospho-D-ribosyl)imidazole-4-carboxylate + L-aspartate + ATP => (S)-2-[5-Amino-1-(5-phospho-D-ribosyl)imidazole-4-carboxamido]succinate + ADP + proton + hydrogenphosphate | cytosol | 6.3.2.6 | 889236.3.869_10.peg | -

Genes: CJE89_RS06500, CJE89_RS01595, WP_002852998.1, WP_002934192.1, WP_002932567.1, 889236.3.1601_12.peg, 889236.3.584_22.peg, 889236.3.1082_3.peg, 889236.3.1073.peg, 889236.3.1005.peg, 889236.3.263_8.peg, 889236.3.869_10.peg, 889236.3.1603_5.peg, 889236.3.870_7.peg, 889236.3.871_6.peg